F_nucleatum_subsp_vincentii (behzadk/ParaGEM): genome-scale metabolic model of an organism or community that the file does not name
File F_nucleatum_subsp_vincentii.xml in the GitHub repository behzadk/ParaGEM.

The model has 1201 reactions, 924 metabolites and 433 genes. Metabolites by compartment: cytosol 656, extracellular space 134, periplasm 134.
The model file names no subsystems; reactions are grouped by the subsystem or pathway that their identifiers have in BiGG, VMH, KEGG or MetaCyc, so a group may be only a fragment of its pathway.

Subsystems (reactions, genes):
- Exchange and demand reactions: 132, 0
- Glycerophospholipid metabolism: 114, 14
- Transport, Inner Membrane: 94, 34
- Cell Envelope Biosynthesis: 90, 28
- Cofactor and Prosthetic Group Biosynthesis: 86, 61
- Transport: 65, 65
- Transport, Outer Membrane Porin: 61, 3
- Nucleotide Salvage Pathway: 60, 24
- Lipopolysaccharide Biosynthesis / Recycling: 48, 17
- Alternate Carbon Metabolism: 46, 35
- Transport, extracellular: 42, 18
- Membrane Lipid Metabolism: 41, 8
- Purine and Pyrimidine Biosynthesis: 20, 18
- Glycolysis / Gluconeogenesis: 19, 22
- Arginine and proline metabolism: 17, 10
- Inorganic Ion Transport and Metabolism: 17, 7
- Tyrosine, Tryptophan, and Phenylalanine Metabolism: 15, 11
- Reactions with no subsystem: 13, 6
- Methionine Metabolism: 12, 8
- Pyruvate metabolism: 11, 10
- Aromatic Compound degradation: 10, 1
- Folate Metabolism: 10, 7
- Transport, Outer Membrane: 9, 2
- Glycine and Serine Metabolism: 9, 9
- Cysteine Metabolism: 9, 10
- Threonine and Lysine Metabolism: 9, 2
- Membrane Metabolism: 9, 0
- Pentose phosphate pathway: 8, 7
- Alanine and Aspartate Metabolism: 7, 7
- Central Metabolism: 6, 5
- Amino acids and related molecules: 6, 3
- Histidine metabolism: 5, 5
- Lipids: 4, 1
- Fatty Acid Metabolism: 4, 0
- Glutamate metabolism: 4, 4
- Methylglyoxal Metabolism: 4, 2
- Valine, leucine, and isoleucine metabolism: 3, 3
- Murein Biosynthesis: 3, 7
- Nucleotides: 3, 1
- Sulfur metabolism: 3, 1
- Oxidative Phosphorylation: 3, 3
- Glyoxylate and dicarboxylate metabolism: 3, 3
- Anaplerotic Reactions: 3, 4
- NAD Metabolism: 3, 1
- PHAs Metabolism: 2, 0
- Butanoate metabolism: 2, 1
- Fatty Acid Degradation: 2, 2
- Nucleotide Metabolism: 2, 1
- 1 2 Propanediol Catabolism: 2, 1
- Carbohydrates and related molecules: 2, 1
- ATP-driven transport: 2, 8
- Glycerolipid metabolism: 2, 2
- Folate biosynthesis: 2, 2
- Riboflavin metabolism: 2, 2
- Nitrite metabolism: 2, 2
- Energy Metabolism: 2, 2
- Biomass and maintenance functions: 2, 3
- Amino Acid Metabolism: 2, 1
- Vitamins and Cofactor Biosynthesis: 2, 1
- Aromatic Compounds Degradation, B Ketoadipate pathway: 1, 0
- Benzoate degradation: 1, 2
- Urea cycle and metabolism of amino groups: 1, 1
- Carbohydrate Metabolism: 1, 0
- Alternate Carbon, Butanediol Metabolism: 1, 0
- Thiamine metabolism: 1, 1
- Coenzymes and prosthetic groups: 1, 0
- IMP Biosynthesis: 1, 1
- Citric Acid Cycle: 1, 4
- Pyrimidine metabolism: 1, 1
- Purine metabolism: 1, 0
- Fatty acid synthesis: 1, 0
- Galactose metabolism: 1, 1
- DGLU transport: 1, 0
- Glyoxylate Metabolism: 1, 0
- Murein Recycling: 1, 1
- Starch and sucrose metabolism: 1, 1
- Nicotinate and nicotinamide metabolism: 1, 1
- Nitrate Reduction Pathway: 1, 3
- Photorespiration/Glyoxylate Degredation: 1, 1
- TCA cycle: 1, 1
- Propanoate metabolism: 1, 1
- Pyridoxine Metabolism: 1, 0
- Pentose and glucuronate interconversions: 1, 0
- Alanine, aspartate and glutamate metabolism: 1, 1
- SUCC transport: 1, 1
- Phosphate and sulfur: 1, 0
- Lipopolysaccharide biosynthesis: 1, 1
- Glycine, serine, alanine, and threonine metabolism: 1, 1
- Tryptophan metabolism: 1, 1
- Lysine biosynthesis: 1, 0

Biomass reaction Biomass reaction: 0.00022315 10-Formyltetrahydrofolate [cytosol] + 0.514035 L-Alanine [cytosol] + 0.00022315 S-Adenosyl-L-methionine [cytosol] + 0.295991 L-Arginine [cytosol] + 0.241217 L-Asparagine [cytosol] + 0.241217 L-Aspartate [cytosol] + 54.1613 ATP [cytosol] + 0.00520851 Calcium [cytosol] + 0.00520851 Chloride [cytosol] + 0.000576388 Coenzyme A [cytosol] + 0.000100067 Co2+ [cytosol] + 0.133598 CTP [cytosol] + 0.000709478 Cu2+ [cytosol] + 0.0916417 L-Cysteine [cytosol] + 0.0261836 DATP [cytosol] + 0.0270352 DCTP [cytosol] + 0.0270352 DGTP [cytosol] + 0.0261836 DTTP [cytosol] + 0.00022315 Flavin adenine dinucleotide oxidized [cytosol] + 0.00671952 Fe2+ [cytosol] + 0.00781326 Fe3+ [cytosol] + 0.263337 L-Glutamine [cytosol] + 0.263337 L-Glutamate [cytosol] + 0.613051 Glycine [cytosol] + 0.215241 GTP [cytosol] + 48.6343 H2O [cytosol] + 0.0948018 L-Histidine [cytosol] + 0.290725 L-Isoleucine [cytosol] + 0.195325 Potassium [cytosol] + 0.0194691 KDO(2)-lipid IV(A) [periplasm] + 0.450835 L-Leucine [cytosol] + 0.343392 L-Lysine [cytosol] + 0.15379 L-Methionine [cytosol] + 0.00868085 Magnesium [cytosol] + 0.00022315 5,10-Methylenetetrahydrofolate [cytosol] + 0.000691466 Mn2+ [cytosol] + 0.000100067 Menaquinol 8 [cytosol] + 0.0139034 Two disacharide linked murein units, pentapeptide crosslinked tetrapeptide (A2pm->D-ala) (middle of chain) [periplasm] + 0.00183223 Nicotinamide adenine dinucleotide [cytosol] + 0.000447301 Nicotinamide adenine dinucleotide phosphate [cytosol] + 0.01788 Phosphatidylethanolamine (dihexadecanoyl, n-C16:0) [cytosol] + 0.045977 Phosphatidylethanolamine (dihexadecanoyl, n-C16:0) [periplasm] + 0.0541905 Phosphatidylethanolamine (dihexadec-9enoyl, n-C16:1) [cytosol] + 0.0210742 Phosphatidylethanolamine (dihexadec-9enoyl, n-C16:1) [periplasm] + 0.18539 L-Phenylalanine [cytosol] + 0.00022315 Protoheme [cytosol] + 0.221204 L-Proline [cytosol] + 0.00022315 Pyridoxal 5'-phosphate [cytosol] + 0.00022315 Riboflavin [cytosol] + 0.215937 L-Serine [cytosol] + 0.00022315 Siroheme [cytosol] + 0.00434092 Sulfate [cytosol] + 0.00022315 5,6,7,8-Tetrahydrofolate [cytosol] + 0.00022315 Thiamine diphosphate [cytosol] + 0.253858 L-Threonine [cytosol] + 0.0568813 L-Tryptophan [cytosol] + 0.137989 L-Tyrosine [cytosol] + 0.144201 UTP [cytosol] + 0.423447 L-Valine [cytosol] + 0.00034123 Zinc [cytosol] => 53.9864 ADP [cytosol] + 53.9864 H+ [cytosol] + 53.982 Phosphate [cytosol] + 0.774424 Diphosphate [cytosol]